One subsystem of Gut microbiome atlas model msp_1475, a genome-scale metabolic model of Bacteroidales bacterium M1 (metagenomic species pangenome msp_1475): 5 reactions.
The model file names no subsystems; reactions are grouped by the subsystem or pathway that their identifiers have in BiGG, VMH, KEGG or MetaCyc, so a group may be only a fragment of its pathway.

1. gamma-Amino-gamma-cyanobutanoate aminohydrolase, EC 3.5.5.1
   NH3 + L-Glutamate => 2 H2O + H+ + 4-Amino-4-cyanobutanoic acid  (cytosol)

2. amygdalin beta-glucosidase, EC 3.2.1.117
   H2O + (R)-Amygdalin => D-Glucose + (R)-Prunasin  (cytosol)

3. (R)-Prunasin beta-D-glucohydrolase, EC 3.2.1.118
   H2O + (R)-Prunasin => D-Glucose + Mandelonitrile  (cytosol)

4. alpha-Aminopropiononitrile aminohydrolase, EC 3.5.5.1
   NH3 + Alanine => 2 H2O + H+ + alpha-Aminopropiononitrile  (cytosol)

5. nitrilase, EC 3.5.5.1
   NH3 + L-Alanine => 2 H2O + H+ + alpha-Aminopropiononitrile  (cytosol)

Subsystem: Cyanoamino acid metabolism